Glycine, serine and threonine metabolism in Corynebacterium ulcerans 0102
Subsystem of Path2Models BMID000000142169, a genome-scale metabolic model of Corynebacterium ulcerans 0102. It holds 27 reactions and 27 genes.
The model assigns no subsystems; reactions are grouped by the KEGG pathway of their KEGG reaction, so a group may be only a fragment of its pathway. Arrows are two-way because the pipeline did not curate directions.

1. L-serine hydro-lyase (adding homocysteine; L-cystathionine-forming), EC 4.2.1.22
   H2O + L-cystathionine dizwitterion <=> homocysteine zwitterion + L-serine  (intracellular)
   Genes: CULC0102_0772

2. Trimethylaminoacetate:L-homosysteine S-methyltransferase, EC 2.1.1.5
   homocysteine zwitterion + betaine <=> N,N-dimethylglycine zwitterion + L-methionine zwitterion  (intracellular)
   Genes: CULC0102_1231

3. O-phospho-L-serine phosphohydrolase, EC 3.1.3.2, 3.1.3.26, 3.1.3.3, 3.1.3.8
   H2O + O-phospho-L-serine <=> L-serine + phosphate  (intracellular)
   Genes: CULC0102_1880

4. 5,10-Methylenetetrahydrofolate:glycine hydroxymethyltransferase, EC 2.1.2.1
   (6R)-5,10-methylenetetrahydrofolate + H2O + glycine <=> L-serine + (6S)-5,6,7,8-tetrahydrofolate  (intracellular)
   Genes: CULC0102_0883 or CULC0102_1675

5. L-serine ammonia-lyase, EC 4.2.1.13, 4.3.1.15, 4.3.1.17, 4.3.1.19
   NH4(+) + pyruvate <=> L-serine  (intracellular)
   Genes: CULC0102_0459 or CULC0102_1387 or CULC0102_1610

6. L-serine hydro-lyase [adding 1-C-(indol-3-yl)glycerol 3-phosphate; L-tryptophan and glyceraldehyde-3-phosphate-forming], EC 4.2.1.20
   H2O + D-glyceraldehyde 3-phosphate + L-tryptophan zwitterion <=> L-serine + (1S,2R)-1-C-(indol-3-yl)glycerol 3-phosphate(2-)  (intracellular)
   Genes: CULC0102_2328 or CULC0102_2329

7. L-serine hydro-lyase (adding hydrogen sulfide, L-cysteine-forming), EC 4.2.1.22, 4.4.1.1
   H2O + L-cysteine zwitterion <=> H(+) + L-serine + hydrogen sulfide  (intracellular)
   Genes: CULC0102_0772

8. L-Serine:glyoxylate aminotransferase, EC 2.6.1.45
   L-serine + glyoxylate <=> glycine + 3-hydroxypyruvate  (intracellular)
   Genes: CULC0102_0883

9. glycine:lipoylprotein oxidoreductase (decarboxylating and acceptor-aminomethylating), EC 1.4.4.2
   CO(2) + S(8)-aminomethyldihydrolipoylprotein <=> glycine + lipoylprotein  (intracellular)
   Genes: CULC0102_1674

10. dihydrolipoylprotein:NAD+ oxidoreductase, EC 1.8.1.4
   H(+) + NADH(2-) + lipoylprotein <=> dihydrolipoylprotein + NAD(+)  (intracellular)
   Genes: CULC0102_0333 or CULC0102_0630

11. S-aminomethyldihydrolipoylprotein:(6S)-tetrahydrofolate aminomethyltransferase (ammonia-forming), EC 2.1.2.10
   NH4(+) + dihydrolipoylprotein + (6R)-5,10-methylenetetrahydrofolate <=> (6S)-5,6,7,8-tetrahydrofolate + S(8)-aminomethyldihydrolipoylprotein  (intracellular)
   Genes: CULC0102_1675 or CULC0102_0883

12. p-cumic alcohol:NAD+ oxidoreductase, EC 1.2.1.3, 1.2.1.8
   H2O + betaine aldehyde + NAD(+) <=> 2 H(+) + NADH(2-) + betaine  (intracellular)
   Genes: CULC0102_2003

13. p-Cumic alcohol:NADP+ oxidoreductase, EC 1.2.1.8
   H2O + betaine aldehyde + NADP(+) <=> 2 H(+) + betaine + NADPH  (intracellular)
   Genes: CULC0102_2003

14. 3-Phospho-D-glycerate:NAD+ 2-oxidoreductase, EC 1.1.1.95
   H(+) + NADH(2-) + 3-phospho-hydroxypyruvate <=> 3-phospho-D-glycerate + NAD(+)  (intracellular)
   Genes: CULC0102_1059

15. 2-Phospho-D-glycerate 2,3-phosphomutase, EC 5.4.2.1, 5.4.2.4
   3-phospho-D-glycerate <=> 2-phospho-D-glycerate  (intracellular)
   Genes: CULC0102_0351 or CULC0102_1710 or CULC0102_1792 or CULC0102_2205

16. ATP:(R)-glycerate 3-phosphotransferase, EC 2.7.1.31
   H(+) + 3-phospho-D-glycerate + ADP <=> D-glycerate + ATP  (intracellular)
   Genes: CULC0102_1578

17. L-Homoserine:NAD+ oxidoreductase, EC 1.1.1.3
   H(+) + NADH(2-) + L-aspartate 4-semialdehyde <=> L-homoserine zwitterion + NAD(+)  (intracellular)
   Genes: CULC0102_0992

18. ATP:L-homoserine O-phosphotransferase, EC 2.7.1.39
   H(+) + O-phosphonato-L-homoserine(2-) + ADP <=> ATP + L-homoserine zwitterion  (intracellular)
   Genes: CULC0102_0993

19. L-homoserine:NADP+ oxidoreductase, EC 1.1.1.3
   H(+) + L-aspartate 4-semialdehyde + NADPH <=> L-homoserine zwitterion + NADP(+)  (intracellular)
   Genes: CULC0102_0992

20. L-Aspartate-4-semialdehyde:NADP+ oxidoreductase (phosphorylating), EC 1.2.1.11
   H(+) + 4-phosphonato-L-aspartic acid(2-) + NADPH <=> L-aspartate 4-semialdehyde + NADP(+) + phosphate  (intracellular)
   Genes: CULC0102_0262

21. R08558, EC 1.1.1.-, 1.1.1.1
   H(+) + betaine aldehyde + NADPH <=> NADP(+) + choline  (intracellular)
   Genes: CULC0102_2005

22. choline:acceptor 1-oxidoreductase, EC 1.1.99.1
   choline + an oxidized electron acceptor <=> AH2 + betaine aldehyde  (intracellular)
   Genes: CULC0102_2005

23. R08557, EC 1.1.1.-, 1.1.1.1, 1.1.99.1
   H(+) + NADH(2-) + betaine aldehyde <=> NAD(+) + choline  (intracellular)
   Genes: CULC0102_2005

24. ATP:L-aspartate 4-phosphotransferase, EC 2.7.2.4
   ATP + L-aspartate(1-) <=> 4-phosphonato-L-aspartic acid(2-) + ADP  (intracellular)
   Genes: CULC0102_0260

25. 3-Phosphoserine:2-oxoglutarate aminotransferase, EC 2.6.1.52
   2-oxoglutarate + O-phospho-L-serine <=> 3-phospho-hydroxypyruvate + L-glutamate  (intracellular)
   Genes: CULC0102_0755

26. L-threonine ammonia-lyase (2-oxobutanoate-forming), EC 4.3.1.19
   NH4(+) + 2-oxobutanoate <=> L-threonine zwitterion  (intracellular)
   Genes: CULC0102_1610

27. O-phospho-L-homoserine phosphate-lyase (adding water;L-threonine-forming), EC 4.2.3.1, 4.2.99.2
   O-phosphonato-L-homoserine(2-) + H2O <=> L-threonine zwitterion + phosphate  (intracellular)
   Genes: CULC0102_1697

Genes: CULC0102_0351, CULC0102_1710, CULC0102_1792, CULC0102_2205, CULC0102_2005, CULC0102_2003, CULC0102_1578, CULC0102_1059, CULC0102_0772, CULC0102_0260, CULC0102_0755, CULC0102_1880, CULC0102_0883, CULC0102_1675, CULC0102_1610, CULC0102_1697, CULC0102_0262, CULC0102_0459, CULC0102_1387, CULC0102_0993, CULC0102_1674, CULC0102_0992, CULC0102_0333, CULC0102_0630, CULC0102_2328, CULC0102_2329, CULC0102_1231